Pathway: Carbapenem biosynthesis - Arthrobacter sp. PGP41
KEGG pathway arth00332
Organism: Arthrobacter sp. PGP41 (Prokaryotes > Bacteria > Actinomycetota > Arthrobacter)
Genes are placed on KEGG's reference pathway by orthology. The organism may not use every step.
Class: Metabolism > Biosynthesis of other secondary metabolites

Reactions:
L-Glutamate => L-Glutamyl 5-phosphate. ATP + L-Glutamate <=> ADP + L-Glutamyl 5-phosphate (R00239, EC 2.7.2.11). Catalysed by glutamate 5-kinase: C3B78_11570.
L-Glutamyl 5-phosphate => L-Glutamate 5-semialdehyde. L-Glutamate 5-semialdehyde + Orthophosphate + NADP+ <=> L-Glutamyl 5-phosphate + NADPH + H+ (R03313, EC 1.2.1.41). Catalysed by glutamate-5-semialdehyde dehydrogenase: C3B78_11565.
